A KEGG organism pathway
Organism: Achromobacter sp. ES-001 (Prokaryotes > Bacteria > Betaproteobacteria > Achromobacter)
Projected from a reference pathway through KEGG orthologs, so not all of it need apply to this organism.

[Reaction sequence 1]
(1) Acetyl-[acyl-carrier protein] + Malonyl-[acyl-carrier protein] => Acetoacetyl-[acp]. Acetyl-[acyl-carrier protein] + Malonyl-[acyl-carrier protein] <=> Acetoacetyl-[acp] + CO2 + Acyl-carrier protein (R04355, EC 2.3.1.179, 2.3.1.41). Catalysed by 3-oxoacyl-[acyl-carrier-protein] synthase I: KYT87_10150; 3-oxoacyl-[acyl-carrier-protein] synthase II: fabF (KYT87_06540), KYT87_10135.
(2) Acetoacetyl-[acp] <=> (3R)-3-Hydroxybutanoyl-[acyl-carrier protein]. (3R)-3-Hydroxybutanoyl-[acyl-carrier protein] + NADP+ <=> Acetoacetyl-[acp] + NADPH + H+ (R04533, EC 1.1.1.100). Catalysed by 3-oxoacyl-[acyl-carrier protein] reductase: KYT87_03495, KYT87_03650, fabG (KYT87_06530), fabG (KYT87_10140), KYT87_10600, fabG (KYT87_15860), KYT87_17425, KYT87_17710, KYT87_19385, KYT87_20615, KYT87_20995, KYT87_25715, KYT87_26760, KYT87_26860, KYT87_27055.
(3) (3R)-3-Hydroxybutanoyl-[acyl-carrier protein] <=> But-2-enoyl-[acyl-carrier protein]. (3R)-3-Hydroxybutanoyl-[acyl-carrier protein] <=> But-2-enoyl-[acyl-carrier protein] + H2O (R04428, EC 4.2.1.59). Catalysed by 3-hydroxyacyl-[acyl-carrier-protein] dehydratase: fabZ (KYT87_11565).
(4) But-2-enoyl-[acyl-carrier protein] <=> Butyryl-[acp]. Butyryl-[acp] + NAD+ <=> But-2-enoyl-[acyl-carrier protein] + NADH + H+ (R04429, EC 1.3.1.9). Catalysed by enoyl-[acyl-carrier protein] reductase I: fabI (KYT87_02970), fabI (KYT87_22855); enoyl-[acyl-carrier protein] reductase / trans-2-enoyl-CoA reductase (NAD+): KYT87_13360. Alternatively: Butyryl-[acp] + NADP+ <=> But-2-enoyl-[acyl-carrier protein] + NADPH + H+ (R04430, EC 1.3.1.10). Catalysed by enoyl-[acyl-carrier protein] reductase I: fabI.
(5) Butyryl-[acp] + Malonyl-[acyl-carrier protein] => 3-Oxohexanoyl-[acp]. Butyryl-[acp] + Malonyl-[acyl-carrier protein] <=> 3-Oxohexanoyl-[acp] + CO2 + Acyl-carrier protein (R04952, EC 2.3.1.179, 2.3.1.41). Catalysed by 3-oxoacyl-[acyl-carrier-protein] synthase I: KYT87_10150; 3-oxoacyl-[acyl-carrier-protein] synthase II: fabF, KYT87_10135.
(6) 3-Oxohexanoyl-[acp] <=> (3R)-3-Hydroxyhexanoyl-[acyl-carrier protein]. (3R)-3-Hydroxyhexanoyl-[acyl-carrier protein] + NADP+ <=> 3-Oxohexanoyl-[acp] + NADPH + H+ (R04953, EC 1.1.1.100). Catalysed by 3-oxoacyl-[acyl-carrier protein] reductase: KYT87_03495, KYT87_03650, fabG, KYT87_10600, KYT87_17425, KYT87_17710, KYT87_19385, KYT87_20615, KYT87_20995, KYT87_25715, KYT87_26760, KYT87_26860, KYT87_27055.
(7) (3R)-3-Hydroxyhexanoyl-[acyl-carrier protein] <=> trans-Hex-2-enoyl-[acp]. (3R)-3-Hydroxyhexanoyl-[acyl-carrier protein] <=> trans-Hex-2-enoyl-[acp] + H2O (R04954, EC 4.2.1.59). Catalysed by 3-hydroxyacyl-[acyl-carrier-protein] dehydratase: fabZ.
(8) trans-Hex-2-enoyl-[acp] <=> Hexanoyl-[acp]. Hexanoyl-[acp] + NAD+ <=> trans-Hex-2-enoyl-[acp] + NADH + H+ (R04955, EC 1.3.1.9). Catalysed by enoyl-[acyl-carrier protein] reductase I: fabI; enoyl-[acyl-carrier protein] reductase / trans-2-enoyl-CoA reductase (NAD+): KYT87_13360. Alternatively: Hexanoyl-[acp] + NADP+ <=> trans-Hex-2-enoyl-[acp] + NADPH + H+ (R04956, EC 1.3.1.10). Catalysed by enoyl-[acyl-carrier protein] reductase I: fabI.
(9) Hexanoyl-[acp] + Malonyl-[acyl-carrier protein] => 3-Oxooctanoyl-[acp]. Hexanoyl-[acp] + Malonyl-[acyl-carrier protein] <=> 3-Oxooctanoyl-[acp] + CO2 + Acyl-carrier protein (R04957, EC 2.3.1.179, 2.3.1.41). Catalysed by 3-oxoacyl-[acyl-carrier-protein] synthase I: KYT87_10150; 3-oxoacyl-[acyl-carrier-protein] synthase II: fabF, KYT87_10135.
(10) 3-Oxooctanoyl-[acp] <=> (3R)-3-Hydroxyoctanoyl-[acyl-carrier protein]. (3R)-3-Hydroxyoctanoyl-[acyl-carrier protein] + NADP+ <=> 3-Oxooctanoyl-[acp] + NADPH + H+ (R04536, EC 1.1.1.100). Catalysed by 3-oxoacyl-[acyl-carrier protein] reductase: KYT87_03495, KYT87_03650, fabG, KYT87_10600, KYT87_17425, KYT87_17710, KYT87_19385, KYT87_20615, KYT87_20995, KYT87_25715, KYT87_26760, KYT87_26860, KYT87_27055.
(11) (3R)-3-Hydroxyoctanoyl-[acyl-carrier protein] <=> trans-Oct-2-enoyl-[acp]. (3R)-3-Hydroxyoctanoyl-[acyl-carrier protein] <=> trans-Oct-2-enoyl-[acp] + H2O (R04537, EC 4.2.1.59). Catalysed by 3-hydroxyacyl-[acyl-carrier-protein] dehydratase: fabZ.
(12) trans-Oct-2-enoyl-[acp] <=> Octanoyl-[acp]. Octanoyl-[acp] + NAD+ <=> trans-Oct-2-enoyl-[acp] + NADH + H+ (R04958, EC 1.3.1.9). Catalysed by enoyl-[acyl-carrier protein] reductase I: fabI; enoyl-[acyl-carrier protein] reductase / trans-2-enoyl-CoA reductase (NAD+): KYT87_13360. Alternatively: Octanoyl-[acp] + NADP+ <=> trans-Oct-2-enoyl-[acp] + NADPH + H+ (R04959, EC 1.3.1.10). Catalysed by enoyl-[acyl-carrier protein] reductase I: fabI.
(13) Octanoyl-[acp] + Malonyl-[acyl-carrier protein] => 3-Oxodecanoyl-[acp]. Octanoyl-[acp] + Malonyl-[acyl-carrier protein] <=> 3-Oxodecanoyl-[acp] + CO2 + Acyl-carrier protein (R04960, EC 2.3.1.179, 2.3.1.41). Catalysed by 3-oxoacyl-[acyl-carrier-protein] synthase I: KYT87_10150; 3-oxoacyl-[acyl-carrier-protein] synthase II: fabF, KYT87_10135.
(14) 3-Oxodecanoyl-[acp] <=> (3R)-3-Hydroxydecanoyl-[acyl-carrier protein]. (3R)-3-Hydroxydecanoyl-[acyl-carrier protein] + NADP+ <=> 3-Oxodecanoyl-[acp] + NADPH (R04534, EC 1.1.1.100). Catalysed by 3-oxoacyl-[acyl-carrier protein] reductase: KYT87_03495, KYT87_03650, fabG, KYT87_10600, KYT87_17425, KYT87_17710, KYT87_19385, KYT87_20615, KYT87_20995, KYT87_25715, KYT87_26760, KYT87_26860, KYT87_27055.
(15) (3R)-3-Hydroxydecanoyl-[acyl-carrier protein] <=> trans-Dec-2-enoyl-[acp]. (3R)-3-Hydroxydecanoyl-[acyl-carrier protein] <=> trans-Dec-2-enoyl-[acp] + H2O (R04535, EC 4.2.1.59). Catalysed by 3-hydroxyacyl-[acyl-carrier-protein] dehydratase: fabZ.
(16) trans-Dec-2-enoyl-[acp] <=> Decanoyl-[acp]. Decanoyl-[acp] + NAD+ <=> trans-Dec-2-enoyl-[acp] + NADH + H+ (R04961, EC 1.3.1.9). Catalysed by enoyl-[acyl-carrier protein] reductase I: fabI; enoyl-[acyl-carrier protein] reductase / trans-2-enoyl-CoA reductase (NAD+): KYT87_13360. Alternatively: Decanoyl-[acp] + NADP+ <=> trans-Dec-2-enoyl-[acp] + NADPH + H+ (R04962, EC 1.3.1.10). Catalysed by enoyl-[acyl-carrier protein] reductase I: fabI.
(17) Decanoyl-[acp] + Malonyl-[acyl-carrier protein] => 3-Oxododecanoyl-[acp]. Decanoyl-[acp] + Malonyl-[acyl-carrier protein] <=> 3-Oxododecanoyl-[acp] + CO2 + Acyl-carrier protein (R04963, EC 2.3.1.179, 2.3.1.41). Catalysed by 3-oxoacyl-[acyl-carrier-protein] synthase I: KYT87_10150; 3-oxoacyl-[acyl-carrier-protein] synthase II: fabF, KYT87_10135.
(18) 3-Oxododecanoyl-[acp] <=> (3R)-3-Hydroxydodecanoyl-[acyl-carrier protein]. (3R)-3-Hydroxydodecanoyl-[acyl-carrier protein] + NADP+ <=> 3-Oxododecanoyl-[acp] + NADPH + H+ (R04964, EC 1.1.1.100). Catalysed by 3-oxoacyl-[acyl-carrier protein] reductase: KYT87_03495, KYT87_03650, fabG, KYT87_10600, KYT87_17425, KYT87_17710, KYT87_19385, KYT87_20615, KYT87_20995, KYT87_25715, KYT87_26760, KYT87_26860, KYT87_27055.
(19) (3R)-3-Hydroxydodecanoyl-[acyl-carrier protein] <=> trans-Dodec-2-enoyl-[acp]. (3R)-3-Hydroxydodecanoyl-[acyl-carrier protein] <=> trans-Dodec-2-enoyl-[acp] + H2O (R04965, EC 4.2.1.59). Catalysed by 3-hydroxyacyl-[acyl-carrier-protein] dehydratase: fabZ.
(20) trans-Dodec-2-enoyl-[acp] <=> Dodecanoyl-[acyl-carrier protein]. Dodecanoyl-[acyl-carrier protein] + NAD+ <=> trans-Dodec-2-enoyl-[acp] + NADH + H+ (R04724, EC 1.3.1.9). Catalysed by enoyl-[acyl-carrier protein] reductase I: fabI; enoyl-[acyl-carrier protein] reductase / trans-2-enoyl-CoA reductase (NAD+): KYT87_13360. Alternatively: Dodecanoyl-[acyl-carrier protein] + NADP+ <=> trans-Dodec-2-enoyl-[acp] + NADPH + H+ (R04725, EC 1.3.1.10). Catalysed by enoyl-[acyl-carrier protein] reductase I: fabI.
(21) Dodecanoyl-[acyl-carrier protein] + Malonyl-[acyl-carrier protein] => 3-Oxotetradecanoyl-[acp]. Dodecanoyl-[acyl-carrier protein] + Malonyl-[acyl-carrier protein] <=> 3-Oxotetradecanoyl-[acp] + CO2 + Acyl-carrier protein (R04726, EC 2.3.1.179, 2.3.1.41). Catalysed by 3-oxoacyl-[acyl-carrier-protein] synthase I: KYT87_10150; 3-oxoacyl-[acyl-carrier-protein] synthase II: fabF, KYT87_10135.
(22) 3-Oxotetradecanoyl-[acp] <=> (3R)-3-Hydroxytetradecanoyl-[acyl-carrier protein]. (3R)-3-Hydroxytetradecanoyl-[acyl-carrier protein] + NADP+ <=> 3-Oxotetradecanoyl-[acp] + NADPH + H+ (R04566, EC 1.1.1.100). Catalysed by 3-oxoacyl-[acyl-carrier protein] reductase: KYT87_03495, KYT87_03650, fabG, KYT87_10600, KYT87_17425, KYT87_17710, KYT87_19385, KYT87_20615, KYT87_20995, KYT87_25715, KYT87_26760, KYT87_26860, KYT87_27055.
(23) (3R)-3-Hydroxytetradecanoyl-[acyl-carrier protein] <=> trans-Tetradec-2-enoyl-[acp]. (3R)-3-Hydroxytetradecanoyl-[acyl-carrier protein] <=> trans-Tetradec-2-enoyl-[acp] + H2O (R04568, EC 4.2.1.59). Catalysed by 3-hydroxyacyl-[acyl-carrier-protein] dehydratase: fabZ.
(24) trans-Tetradec-2-enoyl-[acp] <=> Tetradecanoyl-[acp]. Tetradecanoyl-[acp] + NAD+ <=> trans-Tetradec-2-enoyl-[acp] + NADH + H+ (R04966, EC 1.3.1.9). Catalysed by enoyl-[acyl-carrier protein] reductase I: fabI; enoyl-[acyl-carrier protein] reductase / trans-2-enoyl-CoA reductase (NAD+): KYT87_13360. Alternatively: Tetradecanoyl-[acp] + NADP+ <=> trans-Tetradec-2-enoyl-[acp] + NADPH + H+ (R04967, EC 1.3.1.10). Catalysed by enoyl-[acyl-carrier protein] reductase I: fabI.
(25) Tetradecanoyl-[acp] + Malonyl-[acyl-carrier protein] => 3-Oxohexadecanoyl-[acp]. Tetradecanoyl-[acp] + Malonyl-[acyl-carrier protein] <=> 3-Oxohexadecanoyl-[acp] + CO2 + Acyl-carrier protein (R04968, EC 2.3.1.179, 2.3.1.41). Catalysed by 3-oxoacyl-[acyl-carrier-protein] synthase I: KYT87_10150; 3-oxoacyl-[acyl-carrier-protein] synthase II: fabF, KYT87_10135.
(26) 3-Oxohexadecanoyl-[acp] <=> (3R)-3-Hydroxypalmitoyl-[acyl-carrier protein]. (3R)-3-Hydroxypalmitoyl-[acyl-carrier protein] + NADP+ <=> 3-Oxohexadecanoyl-[acp] + NADPH + H+ (R04543, EC 1.1.1.100). Catalysed by 3-oxoacyl-[acyl-carrier protein] reductase: KYT87_03495, KYT87_03650, fabG, KYT87_10600, KYT87_17425, KYT87_17710, KYT87_19385, KYT87_20615, KYT87_20995, KYT87_25715, KYT87_26760, KYT87_26860, KYT87_27055.
(27) (3R)-3-Hydroxypalmitoyl-[acyl-carrier protein] <=> trans-Hexadec-2-enoyl-[acp]. (3R)-3-Hydroxypalmitoyl-[acyl-carrier protein] <=> trans-Hexadec-2-enoyl-[acp] + H2O (R04544, EC 4.2.1.59). Catalysed by 3-hydroxyacyl-[acyl-carrier-protein] dehydratase: fabZ.
(28) trans-Hexadec-2-enoyl-[acp] <=> Hexadecanoyl-[acp]. Hexadecanoyl-[acp] + NAD+ <=> trans-Hexadec-2-enoyl-[acp] + NADH + H+ (R04969, EC 1.3.1.9). Catalysed by enoyl-[acyl-carrier protein] reductase I: fabI; enoyl-[acyl-carrier protein] reductase / trans-2-enoyl-CoA reductase (NAD+): KYT87_13360. Alternatively: Hexadecanoyl-[acp] + NADP+ <=> trans-Hexadec-2-enoyl-[acp] + NADPH + H+ (R04970, EC 1.3.1.10). Catalysed by enoyl-[acyl-carrier protein] reductase I: fabI.

[Reaction sequence 2 (genes listed for only part of it)]
(1) Acetyl-CoA <=> Malonyl-CoA. ATP + Acetyl-CoA + HCO3- <=> ADP + Orthophosphate + Malonyl-CoA (R00742, EC 6.4.1.2). Catalysed by acetyl-CoA carboxylase, biotin carboxylase subunit: accC (KYT87_02650), KYT87_16545; acetyl-CoA carboxylase carboxyl transferase subunit alpha: KYT87_19160; acetyl-CoA carboxylase carboxyl transferase subunit beta: accD (KYT87_06455); acetyl-CoA carboxylase biotin carboxyl carrier protein: accB (KYT87_02645), KYT87_16540; acetyl-CoA/propionyl-CoA/long-chain acyl-CoA carboxylase, biotin carboxylase, biotin carboxyl carrier protein: KYT87_14455.
(2) Malonyl-CoA => Malonyl-[acyl-carrier protein]. Malonyl-CoA + Acyl-carrier protein <=> CoA + Malonyl-[acyl-carrier protein] (R01626, EC 2.3.1.39). Catalysed by [acyl-carrier-protein] S-malonyltransferase: fabD (KYT87_06525).
(3) From the substrate of step 1: Acetyl-CoA => Acetyl-[acyl-carrier protein]. Reaction R01624. No gene is listed for this step.
(4) Acetyl-[acyl-carrier protein] + Malonyl-[acyl-carrier protein] => Acetoacetyl-[acp]. Reaction R04355 (KYT87_10150, fabF, KYT87_10135), as in step 1 of reaction sequence 1.
* Alternative to steps 3-4: Acetyl-CoA + Malonyl-[acyl-carrier protein] => Acetoacetyl-[acp]. Acetyl-CoA + Malonyl-[acyl-carrier protein] <=> Acetoacetyl-[acp] + CoA + CO2 (R10707, EC 2.3.1.180). Catalysed by 3-oxoacyl-[acyl-carrier-protein] synthase III: KYT87_06520, KYT87_28900.

[Further reactions]
* Hexadecanoic acid => Palmitoyl-CoA. ATP + Hexadecanoic acid + CoA <=> AMP + Palmitoyl-CoA + Diphosphate (R01280, EC 6.2.1.3). Catalysed by long-chain-fatty-acid---CoA ligase: KYT87_03540, KYT87_03985, KYT87_16690, KYT87_18980, KYT87_28295.
* Acyl-[acyl-carrier protein] + Malonyl-[acyl-carrier protein] => 3-Oxoacyl-[acyl-carrier protein]. Acyl-[acyl-carrier protein] + Malonyl-[acyl-carrier protein] <=> 3-Oxoacyl-[acyl-carrier protein] + CO2 + Acyl-carrier protein (R02768, EC 2.3.1.179, 2.3.1.41). Catalysed by 3-oxoacyl-[acyl-carrier-protein] synthase I: KYT87_10150; 3-oxoacyl-[acyl-carrier-protein] synthase II: fabF, KYT87_10135.
* 3-Oxoacyl-[acyl-carrier protein] <=> (3R)-3-Hydroxyacyl-[acyl-carrier protein]. (3R)-3-Hydroxyacyl-[acyl-carrier protein] + NADP+ <=> 3-Oxoacyl-[acyl-carrier protein] + NADPH + H+ (R02767, EC 1.1.1.100). Catalysed by 3-oxoacyl-[acyl-carrier protein] reductase: KYT87_03495, KYT87_03650, fabG, KYT87_10600, KYT87_17425, KYT87_17710, KYT87_19385, KYT87_20615, KYT87_20995, KYT87_25715, KYT87_26760, KYT87_26860, KYT87_27055.
* (3R)-3-Hydroxyacyl-[acyl-carrier protein] <=> trans-2,3-Dehydroacyl-[acyl-carrier protein]. (3R)-3-Hydroxyacyl-[acyl-carrier protein] <=> trans-2,3-Dehydroacyl-[acyl-carrier protein] + H2O (R10208, EC 4.2.1.59). Catalysed by 3-hydroxyacyl-[acyl-carrier-protein] dehydratase: fabZ.
* trans-2,3-Dehydroacyl-[acyl-carrier protein] <=> Acyl-[acyl-carrier protein]. Acyl-[acyl-carrier protein] + NAD+ <=> trans-2,3-Dehydroacyl-[acyl-carrier protein] + NADH + H+ (R01403, EC 1.3.1.9). Catalysed by enoyl-[acyl-carrier protein] reductase I: fabI; enoyl-[acyl-carrier protein] reductase / trans-2-enoyl-CoA reductase (NAD+): KYT87_13360.
* trans-2,3-Dehydroacyl-[acyl-carrier protein] <=> Acyl-[acyl-carrier protein]. Acyl-[acyl-carrier protein] + NADP+ <=> trans-2,3-Dehydroacyl-[acyl-carrier protein] + NADPH + H+ (R01404, EC 1.3.1.10). Catalysed by enoyl-[acyl-carrier protein] reductase I: fabI.
* Hexadecanoyl-[acp] + Malonyl-[acyl-carrier protein] => 3-Oxostearoyl-[acp]. Hexadecanoyl-[acp] + Malonyl-[acyl-carrier protein] <=> 3-Oxostearoyl-[acp] + Acyl-carrier protein + CO2 (R07762, EC 2.3.1.179, 2.3.1.41). Catalysed by 3-oxoacyl-[acyl-carrier-protein] synthase I: KYT87_10150; 3-oxoacyl-[acyl-carrier-protein] synthase II: fabF, KYT87_10135.
* 3-Oxostearoyl-[acp] <=> (3R)-3-Hydroxyoctadecanoyl-[acyl-carrier protein]. 3-Oxostearoyl-[acp] + NADPH + H+ <=> (3R)-3-Hydroxyoctadecanoyl-[acyl-carrier protein] + NADP+ (R07763, EC 1.1.1.100). Catalysed by 3-oxoacyl-[acyl-carrier protein] reductase: KYT87_03495, KYT87_03650, fabG, KYT87_10600, KYT87_17425, KYT87_17710, KYT87_19385, KYT87_20615, KYT87_20995, KYT87_25715, KYT87_26760, KYT87_26860, KYT87_27055.
* (3R)-3-Hydroxyoctadecanoyl-[acyl-carrier protein] <=> (2E)-Octadecenoyl-[acp]. (3R)-3-Hydroxyoctadecanoyl-[acyl-carrier protein] <=> (2E)-Octadecenoyl-[acp] + H2O (R07764, EC 2.3.1.-, 4.2.1.-). Catalysed by 3-hydroxyacyl-[acyl-carrier-protein] dehydratase: fabZ.
* (2E)-Octadecenoyl-[acp] <=> Octadecanoyl-[acyl-carrier protein]. (2E)-Octadecenoyl-[acp] + NADH + H+ <=> Octadecanoyl-[acyl-carrier protein] + NAD+ (R07765, EC 1.3.1.9). Catalysed by enoyl-[acyl-carrier protein] reductase I: fabI.
* Long-chain fatty acid => Long-chain acyl-CoA. ATP + Long-chain fatty acid + CoA <=> AMP + Diphosphate + Long-chain acyl-CoA (R00390, EC 6.2.1.3). Catalysed by long-chain-fatty-acid---CoA ligase: KYT87_03540, KYT87_03985, KYT87_16690, KYT87_18980, KYT87_28295.

[Other genes on the map]
* acpP (KYT87_06535): (GenBank) acyl carrier protein [K02078]
* KYT87_10200: acyl carrier protein [K02078]
* KYT87_10205: acyl carrier protein [K02078]
* KYT87_23675

Name of this pathway: Fatty acid biosynthesis - Achromobacter sp. ES-001
KEGG pathway acha00061
Class: Metabolism > Lipid metabolism

[Modules complete in this genome]
* beta-Oxidation, acyl-CoA synthesis (M00086)
* Fatty acid biosynthesis, initiation (M00082)
* Fatty acid biosynthesis, elongation (M00083)
